# Metabolic pathways - Paenibacillus woosongensis (part 2 of 7)
KEGG pathway pwn01100
Organism: Paenibacillus woosongensis (Prokaryotes > Bacteria > Bacilli > Paenibacillus)
Genes are placed on KEGG's reference pathway by orthology. The organism may not use every step.

Methionine biosynthesis, aspartate => homoserine => methionine (module M00017, complete in this genome):
1) L-Aspartate <=> 4-Phospho-L-aspartate. ATP + L-Aspartate <=> ADP + 4-Phospho-L-aspartate (R00480, EC 2.7.2.4). Catalysed by aspartate kinase: dapG (QNH46_11105), QNH46_15060.
2) 4-Phospho-L-aspartate <=> L-Aspartate 4-semialdehyde. L-Aspartate 4-semialdehyde + Orthophosphate + NADP+ <=> 4-Phospho-L-aspartate + NADPH + H+ (R02291, EC 1.2.1.11). Catalysed by aspartate-semialdehyde dehydrogenase: asd (QNH46_09825).
3) L-Aspartate 4-semialdehyde <=> L-Homoserine. L-Homoserine + NAD+ <=> L-Aspartate 4-semialdehyde + NADH + H+ (R01773, EC 1.1.1.3). Catalysed by homoserine dehydrogenase: QNH46_18385. Alternatively: L-Homoserine + NADP+ <=> L-Aspartate 4-semialdehyde + NADPH + H+ (R01775, EC 1.1.1.3). Catalysed by homoserine dehydrogenase: QNH46_18385.
4) L-Homoserine <=> O-Succinyl-L-homoserine. Succinyl-CoA + L-Homoserine <=> CoA + O-Succinyl-L-homoserine (R01777, EC 2.3.1.46). Catalysed by homoserine O-succinyltransferase/O-acetyltransferase: metA (QNH46_08090).
5) O-Succinyl-L-homoserine <=> L-Cystathionine. O-Succinyl-L-homoserine + L-Cysteine <=> L-Cystathionine + Succinate (R03260, EC 2.5.1.48). Catalysed by cystathionine gamma-synthase: QNH46_08095.
6) From the product of step 3: L-Homoserine <=> O-Phospho-L-homoserine. ATP + L-Homoserine <=> ADP + O-Phospho-L-homoserine (R01771, EC 2.7.1.39). Catalysed by homoserine kinase: thrB (QNH46_18375).
7) O-Phospho-L-homoserine <=> L-Cystathionine. Reaction R13363. No gene is listed for this step.
8) L-Cystathionine <=> L-Homocysteine. L-Cystathionine + H2O <=> L-Homocysteine + Ammonia + Pyruvate (R01286, EC 4.4.1.13). Catalysed by cysteine-S-conjugate beta-lyase: QNH46_08100.
9) L-Homocysteine <=> L-Methionine. 5-Methyltetrahydrofolate + L-Homocysteine <=> Tetrahydrofolate + L-Methionine (R00946, EC 2.1.1.13). Catalysed by 5-methyltetrahydrofolate--homocysteine methyltransferase: metH (QNH46_13340); methionine synthase / methylenetetrahydrofolate reductase (NADH): QNH46_15490. Alternatively: 5-Methyltetrahydropteroyltri-L-glutamate + L-Homocysteine <=> Tetrahydropteroyltri-L-glutamate + L-Methionine (R04405, EC 2.1.1.14). Catalysed by 5-methyltetrahydropteroyltriglutamate--homocysteine methyltransferase: metE (QNH46_11415).

Riboflavin biosynthesis, plants and bacteria, GTP => riboflavin/FMN/FAD (module M00125, complete in this genome):
1) GTP <=> 2,5-Diamino-6-(5-phospho-D-ribosylamino)pyrimidin-4(3H)-one. GTP + 4 H2O <=> Formate + 2,5-Diamino-6-(5-phospho-D-ribosylamino)pyrimidin-4(3H)-one + 2 Orthophosphate (R00425, EC 3.5.4.25). Catalysed by GTP cyclohydrolase II: QNH46_02660; 3,4-dihydroxy 2-butanone 4-phosphate synthase / GTP cyclohydrolase II: QNH46_14765.
2) 2,5-Diamino-6-(5-phospho-D-ribosylamino)pyrimidin-4(3H)-one <=> 5-Amino-6-(5'-phosphoribosylamino)uracil. 2,5-Diamino-6-(5-phospho-D-ribosylamino)pyrimidin-4(3H)-one + H2O <=> 5-Amino-6-(5'-phosphoribosylamino)uracil + Ammonia (R03459, EC 3.5.4.26). Catalysed by diaminohydroxyphosphoribosylaminopyrimidine deaminase / 5-amino-6-(5-phosphoribosylamino)uracil reductase: ribD (QNH46_14775).
3) 5-Amino-6-(5'-phosphoribosylamino)uracil <=> 5-Amino-6-(5'-phospho-D-ribitylamino)uracil. 5-Amino-6-(5'-phospho-D-ribitylamino)uracil + NADP+ <=> 5-Amino-6-(5'-phosphoribosylamino)uracil + NADPH + H+ (R03458, EC 1.1.1.193). Catalysed by diaminohydroxyphosphoribosylaminopyrimidine deaminase / 5-amino-6-(5-phosphoribosylamino)uracil reductase: ribD.
4) 5-Amino-6-(5'-phospho-D-ribitylamino)uracil <=> 5-Amino-6-(1-D-ribitylamino)uracil. 5-Amino-6-(5'-phospho-D-ribitylamino)uracil + H2O <=> 5-Amino-6-(1-D-ribitylamino)uracil + Orthophosphate (R07280, EC 3.1.3.104). Catalysed by 5-amino-6-(5-phospho-D-ribitylamino)uracil phosphatase: QNH46_07030, QNH46_19875.
5) New starting compound: D-Ribulose 5-phosphate <=> L-3,4-Dihydroxybutan-2-one 4-phosphate. D-Ribulose 5-phosphate <=> L-3,4-Dihydroxybutan-2-one 4-phosphate + Formate (R07281, EC 4.1.99.12). Catalysed by 3,4-dihydroxy 2-butanone 4-phosphate synthase / GTP cyclohydrolase II: QNH46_14765.
6) 5-Amino-6-(1-D-ribitylamino)uracil + L-3,4-Dihydroxybutan-2-one 4-phosphate <=> 6,7-Dimethyl-8-(D-ribityl)lumazine. 5-Amino-6-(1-D-ribitylamino)uracil + L-3,4-Dihydroxybutan-2-one 4-phosphate <=> 6,7-Dimethyl-8-(D-ribityl)lumazine + 2 H2O + Orthophosphate (R04457, EC 2.5.1.78). Catalysed by 6,7-dimethyl-8-ribityllumazine synthase: ribE (QNH46_14760).
7) 6,7-Dimethyl-8-(D-ribityl)lumazine <=> Riboflavin. 2 6,7-Dimethyl-8-(D-ribityl)lumazine <=> Riboflavin + 5-Amino-6-(1-D-ribitylamino)uracil (R00066, EC 2.5.1.9). Catalysed by riboflavin synthase: QNH46_14770.
8) Riboflavin <=> FMN. ATP + Riboflavin <=> ADP + FMN (R00549, EC 2.7.1.26). Catalysed by riboflavin kinase / FMN adenylyltransferase: QNH46_11065.
9) FMN <=> FAD. ATP + FMN <=> Diphosphate + FAD (R00161, EC 2.7.7.2). Catalysed by riboflavin kinase / FMN adenylyltransferase: QNH46_11065.

C5 isoprenoid biosynthesis, non-mevalonate pathway (module M00096, complete in this genome):
1) D-Glyceraldehyde 3-phosphate + Pyruvate <=> 1-Deoxy-D-xylulose 5-phosphate. Pyruvate + D-Glyceraldehyde 3-phosphate <=> 1-Deoxy-D-xylulose 5-phosphate + CO2 (R05636, EC 2.2.1.7). Catalysed by 1-deoxy-D-xylulose-5-phosphate synthase: dxs (QNH46_14955).
2) 1-Deoxy-D-xylulose 5-phosphate <=> 2-C-Methyl-D-erythritol 4-phosphate. 2-C-Methyl-D-erythritol 4-phosphate + NADP+ <=> 1-Deoxy-D-xylulose 5-phosphate + NADPH + H+ (R05688, EC 1.1.1.267). Catalysed by 1-deoxy-D-xylulose-5-phosphate reductoisomerase: QNH46_11005.
3) 2-C-Methyl-D-erythritol 4-phosphate <=> 4-(Cytidine 5'-diphospho)-2-C-methyl-D-erythritol. 2-C-Methyl-D-erythritol 4-phosphate + CTP <=> 4-(Cytidine 5'-diphospho)-2-C-methyl-D-erythritol + Diphosphate (R05633, EC 2.7.7.60). Catalysed by 2-C-methyl-D-erythritol 4-phosphate cytidylyltransferase: ispD (QNH46_21675).
4) 4-(Cytidine 5'-diphospho)-2-C-methyl-D-erythritol <=> 2-Phospho-4-(cytidine 5'-diphospho)-2-C-methyl-D-erythritol. 4-(Cytidine 5'-diphospho)-2-C-methyl-D-erythritol + ATP <=> 2-Phospho-4-(cytidine 5'-diphospho)-2-C-methyl-D-erythritol + ADP (R05634, EC 2.7.1.148). Catalysed by 4-diphosphocytidyl-2-C-methyl-D-erythritol kinase: ispE (QNH46_00170).
5) 2-Phospho-4-(cytidine 5'-diphospho)-2-C-methyl-D-erythritol <=> 2-C-Methyl-D-erythritol 2,4-cyclodiphosphate. 2-Phospho-4-(cytidine 5'-diphospho)-2-C-methyl-D-erythritol <=> 2-C-Methyl-D-erythritol 2,4-cyclodiphosphate + CMP (R05637, EC 4.6.1.12). Catalysed by 2-C-methyl-D-erythritol 2,4-cyclodiphosphate synthase: ispF (QNH46_21670).
6) 2-C-Methyl-D-erythritol 2,4-cyclodiphosphate <=> 1-Hydroxy-2-methyl-2-butenyl 4-diphosphate. 2-C-Methyl-D-erythritol 2,4-cyclodiphosphate + 2 Reduced ferredoxin <=> 1-Hydroxy-2-methyl-2-butenyl 4-diphosphate + H2O + 2 Oxidized ferredoxin (R08689, EC 1.17.7.1). Catalysed by (E)-4-hydroxy-3-methylbut-2-enyl-diphosphate synthase: ispG (QNH46_18595). Alternatively: 1-Hydroxy-2-methyl-2-butenyl 4-diphosphate + H2O + Oxidized flavodoxin <=> 2-C-Methyl-D-erythritol 2,4-cyclodiphosphate + Reduced flavodoxin (R10859, EC 1.17.7.3). Catalysed by (E)-4-hydroxy-3-methylbut-2-enyl-diphosphate synthase: ispG.
7) 1-Hydroxy-2-methyl-2-butenyl 4-diphosphate <=> Isopentenyl diphosphate. 1-Hydroxy-2-methyl-2-butenyl 4-diphosphate + 2 Reduced ferredoxin + 2 H+ <=> Isopentenyl diphosphate + 2 Oxidized ferredoxin + H2O (R05884, EC 1.17.7.4). Catalysed by 4-hydroxy-3-methylbut-2-en-1-yl diphosphate reductase: QNH46_08160.
8) Isopentenyl diphosphate <=> Dimethylallyl diphosphate (R01123, EC 5.3.3.2). Catalysed by isopentenyl-diphosphate Delta-isomerase: fni (QNH46_22545).

Heme biosynthesis, bacteria, glutamyl-tRNA => coproporphyrin III => heme (module M00926, complete in this genome):
1) L-Glutamyl-tRNA(Glu) <=> (S)-4-Amino-5-oxopentanoate. L-Glutamyl-tRNA(Glu) + NADPH + H+ <=> (S)-4-Amino-5-oxopentanoate + tRNA(Glu) + NADP+ (R04109, EC 1.2.1.70). Catalysed by glutamyl-tRNA reductase: hemA (QNH46_18565).
2) (S)-4-Amino-5-oxopentanoate <=> 5-Aminolevulinate. 5-Aminolevulinate <=> (S)-4-Amino-5-oxopentanoate (R02272, EC 5.4.3.8). Catalysed by glutamate-1-semialdehyde 2,1-aminomutase: QNH46_04150, hemL (QNH46_18540).
3) 5-Aminolevulinate <=> Porphobilinogen. 2 5-Aminolevulinate <=> Porphobilinogen + 2 H2O (R00036, EC 4.2.1.24). Catalysed by porphobilinogen synthase: hemB (QNH46_18545).
4) Porphobilinogen <=> Hydroxymethylbilane. 4 Porphobilinogen + H2O <=> Hydroxymethylbilane + 4 Ammonia (R00084, EC 2.5.1.61). Catalysed by hydroxymethylbilane synthase: hemC (QNH46_18555).
5) Hydroxymethylbilane <=> Uroporphyrinogen III. Hydroxymethylbilane <=> Uroporphyrinogen III + H2O (R03165, EC 4.2.1.75). Catalysed by uroporphyrinogen-III synthase: QNH46_22680; uroporphyrinogen III methyltransferase / synthase: cobA (QNH46_18550).
6) Uroporphyrinogen III <=> Coproporphyrinogen III. Uroporphyrinogen III <=> Coproporphyrinogen III + 4 CO2 (R03197, EC 4.1.1.37). Catalysed by uroporphyrinogen decarboxylase: hemE (QNH46_09425).
7) Coproporphyrinogen III <=> Coproporphyrin III. Coproporphyrinogen III + 3 Oxygen <=> Coproporphyrin III + 3 Hydrogen peroxide (R04178, EC 1.3.3.15). Catalysed by protoporphyrinogen/coproporphyrinogen III oxidase: hemG (QNH46_09435).
8) Coproporphyrin III <=> Fe-coproporphyrin III. Fe-coproporphyrin III + 2 H+ <=> Coproporphyrin III + Fe2+ (R11329, EC 4.99.1.9). Catalysed by protoporphyrin/coproporphyrin ferrochelatase: hemH (QNH46_09430).
9) Fe-coproporphyrin III <=> Heme. Fe-coproporphyrin III + 2 Hydrogen peroxide <=> Heme + 2 CO2 + 4 H2O (R11522, EC 1.3.98.5). Catalysed by hydrogen peroxide-dependent heme synthase: QNH46_19750.

Lysine biosynthesis, DAP aminotransferase pathway, aspartate => lysine (module M00527, complete in this genome):
1) L-Aspartate <=> 4-Phospho-L-aspartate. Reaction R00480 (dapG, QNH46_15060), as in step 1 of module M00017.
2) 4-Phospho-L-aspartate <=> L-Aspartate 4-semialdehyde. Reaction R02291 (asd), as in step 2 of module M00017.
3) L-Aspartate 4-semialdehyde <=> (2S,4S)-4-Hydroxy-2,3,4,5-tetrahydrodipicolinate. L-Aspartate 4-semialdehyde + Pyruvate <=> (2S,4S)-4-Hydroxy-2,3,4,5-tetrahydrodipicolinate + H2O (R10147, EC 4.3.3.7). Catalysed by 4-hydroxy-tetrahydrodipicolinate synthase: dapA (QNH46_11110), QNH46_11555.
4) (2S,4S)-4-Hydroxy-2,3,4,5-tetrahydrodipicolinate <=> 2,3,4,5-Tetrahydrodipicolinate. 2,3,4,5-Tetrahydrodipicolinate + NAD+ + H2O <=> (2S,4S)-4-Hydroxy-2,3,4,5-tetrahydrodipicolinate + NADH + H+ (R04198, EC 1.17.1.8). Catalysed by 4-hydroxy-tetrahydrodipicolinate reductase: dapB (QNH46_14370). Alternatively: 2,3,4,5-Tetrahydrodipicolinate + NADP+ + H2O <=> (2S,4S)-4-Hydroxy-2,3,4,5-tetrahydrodipicolinate + NADPH + H+ (R04199, EC 1.17.1.8). Catalysed by 4-hydroxy-tetrahydrodipicolinate reductase: dapB.
5) 2,3,4,5-Tetrahydrodipicolinate <=> LL-2,6-Diaminoheptanedioate. LL-2,6-Diaminoheptanedioate + 2-Oxoglutarate <=> 2,3,4,5-Tetrahydrodipicolinate + L-Glutamate + H2O (R07613, EC 2.6.1.83). Catalysed by LL-diaminopimelate aminotransferase: QNH46_05380, QNH46_16020.
6) LL-2,6-Diaminoheptanedioate <=> meso-2,6-Diaminoheptanedioate (R02735, EC 5.1.1.7). Catalysed by diaminopimelate epimerase: dapF (QNH46_15495).
7) meso-2,6-Diaminoheptanedioate <=> L-Lysine. meso-2,6-Diaminoheptanedioate <=> L-Lysine + CO2 (R00451, EC 4.1.1.20). Catalysed by diaminopimelate decarboxylase: lysA (QNH46_14795).

Deoxyribonucleotide biosynthesis, ADP/GDP/CDP/UDP => dATP/dGTP/dCTP/dUTP (module M00053, complete in this genome):
1) ADP <=> dADP. dADP + Thioredoxin disulfide + H2O <=> Thioredoxin + ADP (R02017, EC 1.17.4.1). Catalysed by ribonucleoside-diphosphate reductase alpha chain: QNH46_03350, QNH46_09880, nrdE (QNH46_13925); ribonucleoside-diphosphate reductase beta chain: QNH46_03345, nrdF (QNH46_13920).
2) dADP <=> dATP. ATP + dADP <=> ADP + dATP (R01137, EC 2.7.4.6). Catalysed by nucleoside-diphosphate kinase: ndk (QNH46_14510).
3) New starting compound: GDP <=> dGDP. dGDP + Thioredoxin disulfide + H2O <=> GDP + Thioredoxin (R02019, EC 1.17.4.1). Catalysed by ribonucleoside-diphosphate reductase alpha chain: QNH46_03350, QNH46_09880, nrdE; ribonucleoside-diphosphate reductase beta chain: QNH46_03345, nrdF.
4) dGDP <=> dGTP. ATP + dGDP <=> ADP + dGTP (R01857, EC 2.7.4.6). Catalysed by nucleoside-diphosphate kinase: ndk.
5) New starting compound: CDP <=> dCDP. dCDP + Thioredoxin disulfide + H2O <=> Thioredoxin + CDP (R02024, EC 1.17.4.1). Catalysed by ribonucleoside-diphosphate reductase alpha chain: QNH46_03350, QNH46_09880, nrdE; ribonucleoside-diphosphate reductase beta chain: QNH46_03345, nrdF.
6) dCDP <=> dCTP. ATP + dCDP <=> ADP + dCTP (R02326, EC 2.7.4.6). Catalysed by nucleoside-diphosphate kinase: ndk.
7) New starting compound: UDP <=> dUDP. dUDP + Thioredoxin disulfide + H2O <=> Thioredoxin + UDP (R02018, EC 1.17.4.1). Catalysed by ribonucleoside-diphosphate reductase alpha chain: QNH46_03350, QNH46_09880, nrdE; ribonucleoside-diphosphate reductase beta chain: QNH46_03345, nrdF.
8) dUDP <=> dUTP. ATP + dUDP <=> ADP + dUTP (R02331, EC 2.7.4.6). Catalysed by nucleoside-diphosphate kinase: ndk.

Siroheme biosynthesis, glutamyl-tRNA => siroheme (module M00846, complete in this genome):
1) L-Glutamyl-tRNA(Glu) <=> (S)-4-Amino-5-oxopentanoate. Reaction R04109 (hemA), as in step 1 of module M00926.
2) (S)-4-Amino-5-oxopentanoate <=> 5-Aminolevulinate. Reaction R02272 (QNH46_04150, hemL), as in step 2 of module M00926.
3) 5-Aminolevulinate <=> Porphobilinogen. Reaction R00036 (hemB), as in step 3 of module M00926.
4) Porphobilinogen <=> Hydroxymethylbilane. Reaction R00084 (hemC), as in step 4 of module M00926.
5) Hydroxymethylbilane <=> Uroporphyrinogen III. Reaction R03165 (QNH46_22680, cobA), as in step 5 of module M00926.
6) Uroporphyrinogen III <=> Precorrin 2. 2 S-Adenosyl-L-methionine + Uroporphyrinogen III <=> 2 S-Adenosyl-L-homocysteine + Precorrin 2 (R03194, EC 2.1.1.107). Catalysed by uroporphyrinogen III methyltransferase / synthase: cobA.
7) Precorrin 2 <=> Sirohydrochlorin. Precorrin 2 + NAD+ <=> Sirohydrochlorin + NADH + H+ (R03947, EC 1.3.1.76). Catalysed by precorrin-2 dehydrogenase: QNH46_18560.
8) Sirohydrochlorin <=> Siroheme. Siroheme + 2 H+ <=> Fe2+ + Sirohydrochlorin (R02864, EC 4.99.1.4). Catalysed by sirohydrochlorin ferrochelatase: QNH46_04740.

PreQ1 biosynthesis, GTP => 7-Aminomethyl-7-deazaguanine (module M00988, complete in this genome):
1) GTP <=> Formamidopyrimidine nucleoside triphosphate. Reaction R00428 (folE), as in step 1 of module M00126.
2) Formamidopyrimidine nucleoside triphosphate <=> 2,5-Diaminopyrimidine nucleoside triphosphate. Reaction R05046 (folE), as in step 2 of module M00126.
3) 2,5-Diaminopyrimidine nucleoside triphosphate <=> 2,5-Diamino-6-(5'-triphosphoryl-3',4'-trihydroxy-2'-oxopentyl)-amino-4-oxopyrimidine. Reaction R05048 (folE), as in step 3 of module M00126.
4) 2,5-Diamino-6-(5'-triphosphoryl-3',4'-trihydroxy-2'-oxopentyl)-amino-4-oxopyrimidine <=> 7,8-Dihydroneopterin 3'-triphosphate. Reaction R04639 (folE), as in step 4 of module M00126.
5) 7,8-Dihydroneopterin 3'-triphosphate <=> 6-Carboxy-5,6,7,8-tetrahydropterin. 7,8-Dihydroneopterin 3'-triphosphate + H2O <=> 6-Carboxy-5,6,7,8-tetrahydropterin + Acetaldehyde + Triphosphate (R09959, EC 4.1.2.50). Catalysed by 6-pyruvoyltetrahydropterin/6-carboxytetrahydropterin synthase: queD (QNH46_07375).
6) 6-Carboxy-5,6,7,8-tetrahydropterin <=> 7-Carboxy-7-carbaguanine. 6-Carboxy-5,6,7,8-tetrahydropterin <=> 7-Carboxy-7-carbaguanine + Ammonia (R10002, EC 4.3.99.3). Catalysed by 7-carboxy-7-deazaguanine synthase: queE (QNH46_07370).
7) 7-Carboxy-7-carbaguanine <=> 7-Cyano-7-carbaguanine. 2 ATP + Ammonia + 7-Carboxy-7-carbaguanine <=> 2 AMP + 2 Diphosphate + 7-Cyano-7-carbaguanine (R09978, EC 6.3.4.20). Catalysed by 7-cyano-7-deazaguanine synthase: queC (QNH46_07380).
8) 7-Cyano-7-carbaguanine <=> 7-Aminomethyl-7-carbaguanine. 7-Aminomethyl-7-carbaguanine + 2 NADP+ <=> 7-Cyano-7-carbaguanine + 2 NADPH + 2 H+ (R07605, EC 1.7.1.13). Catalysed by 7-cyano-7-deazaguanine reductase: queF (QNH46_07365).

Shikimate pathway, phosphoenolpyruvate + erythrose-4P => chorismate (module M00022, complete in this genome):
1) Phosphoenolpyruvate + D-Erythrose 4-phosphate <=> 2-Dehydro-3-deoxy-D-arabino-heptonate 7-phosphate. Phosphoenolpyruvate + D-Erythrose 4-phosphate + H2O <=> 2-Dehydro-3-deoxy-D-arabino-heptonate 7-phosphate + Orthophosphate (R01826, EC 2.5.1.54). Catalysed by 3-deoxy-7-phosphoheptulonate synthase: aroF (QNH46_08195); 3-deoxy-7-phosphoheptulonate synthase / chorismate mutase: QNH46_04075.
2) 2-Dehydro-3-deoxy-D-arabino-heptonate 7-phosphate <=> 3-Dehydroquinate. 2-Dehydro-3-deoxy-D-arabino-heptonate 7-phosphate <=> 3-Dehydroquinate + Orthophosphate (R03083, EC 4.2.3.4). Catalysed by 3-dehydroquinate synthase: aroB (QNH46_14495).
3) 3-Dehydroquinate <=> 3-Dehydroshikimate. 3-Dehydroquinate <=> 3-Dehydroshikimate + H2O (R03084, EC 4.2.1.10). Catalysed by 3-dehydroquinate dehydratase II: aroQ (QNH46_15075).
4) 3-Dehydroshikimate <=> Shikimate. Shikimate + NADP+ <=> 3-Dehydroshikimate + NADPH + H+ (R02413, EC 1.1.1.25). Catalysed by shikimate dehydrogenase: aroE (QNH46_16900).
5) Shikimate <=> Shikimate 3-phosphate. ATP + Shikimate <=> ADP + Shikimate 3-phosphate (R02412, EC 2.7.1.71). Catalysed by shikimate kinase: QNH46_15695.
6) Shikimate 3-phosphate <=> 5-O-(1-Carboxyvinyl)-3-phosphoshikimate. Phosphoenolpyruvate + Shikimate 3-phosphate <=> Orthophosphate + 5-O-(1-Carboxyvinyl)-3-phosphoshikimate (R03460, EC 2.5.1.19). Catalysed by 3-phosphoshikimate 1-carboxyvinyltransferase: aroA (QNH46_15690).
7) 5-O-(1-Carboxyvinyl)-3-phosphoshikimate <=> Chorismate. 5-O-(1-Carboxyvinyl)-3-phosphoshikimate <=> Chorismate + Orthophosphate (R01714, EC 4.2.3.5). Catalysed by chorismate synthase: aroC (QNH46_11905).

UDP-MurNAc biosynthesis, Fru-6P => UDP-MurNAc (module M00995, complete in this genome):
1) D-Fructose 6-phosphate <=> D-Glucosamine 6-phosphate. L-Glutamine + D-Fructose 6-phosphate <=> L-Glutamate + D-Glucosamine 6-phosphate (R00768, EC 2.6.1.16). Catalysed by glutamine---fructose-6-phosphate transaminase (isomerizing): glmS (QNH46_21220).
2) D-Glucosamine 6-phosphate <=> alpha-D-Glucosamine 1-phosphate. alpha-D-Glucosamine 1-phosphate <=> D-Glucosamine 6-phosphate (R02060, EC 5.4.2.10). Catalysed by phosphoglucosamine mutase: glmM (QNH46_21225).
3) alpha-D-Glucosamine 1-phosphate <=> N-Acetyl-alpha-D-glucosamine 1-phosphate. Acetyl-CoA + alpha-D-Glucosamine 1-phosphate <=> CoA + N-Acetyl-alpha-D-glucosamine 1-phosphate (R05332, EC 2.3.1.157). Catalysed by bifunctional UDP-N-acetylglucosamine pyrophosphorylase / glucosamine-1-phosphate N-acetyltransferase: glmU (QNH46_00185).
4) N-Acetyl-alpha-D-glucosamine 1-phosphate <=> UDP-N-acetyl-alpha-D-glucosamine. UTP + N-Acetyl-alpha-D-glucosamine 1-phosphate <=> Diphosphate + UDP-N-acetyl-alpha-D-glucosamine (R00416, EC 2.7.7.23). Catalysed by bifunctional UDP-N-acetylglucosamine pyrophosphorylase / glucosamine-1-phosphate N-acetyltransferase: glmU.
5) UDP-N-acetyl-alpha-D-glucosamine <=> UDP-N-acetyl-3-(1-carboxyvinyl)-D-glucosamine. Phosphoenolpyruvate + UDP-N-acetyl-alpha-D-glucosamine <=> UDP-N-acetyl-3-(1-carboxyvinyl)-D-glucosamine + Orthophosphate (R00660, EC 2.5.1.7). Catalysed by UDP-N-acetylglucosamine 1-carboxyvinyltransferase: QNH46_00595, murA (QNH46_16115), murA (QNH46_22365).
6) UDP-N-acetyl-3-(1-carboxyvinyl)-D-glucosamine <=> UDP-N-acetylmuramate. UDP-N-acetylmuramate + NAD+ <=> UDP-N-acetyl-3-(1-carboxyvinyl)-D-glucosamine + NADH + H+ (R03191, EC 1.3.1.98). Catalysed by UDP-N-acetylmuramate dehydrogenase: murB (QNH46_16120). Alternatively: UDP-N-acetylmuramate + NADP+ <=> UDP-N-acetyl-3-(1-carboxyvinyl)-D-glucosamine + NADPH + H+ (R03192, EC 1.3.1.98). Catalysed by UDP-N-acetylmuramate dehydrogenase: murB.

Pyrimidine deoxyribonucleotide biosynthesis, UDP => dTTP (module M00938, complete in this genome):
1) UDP <=> dUDP. Reaction R02018 (QNH46_03350, QNH46_09880, nrdE, QNH46_03345, nrdF), as in step 7 of module M00053.
2) dUDP <=> dUTP. Reaction R02331 (ndk), as in step 8 of module M00053.
3) dUTP <=> dUMP. dUTP + H2O <=> dUMP + Diphosphate (R02100, EC 3.6.1.23). Catalysed by dUTP diphosphatase: dut (QNH46_11090).
4) dUMP <=> dTMP. dUMP + 5,10-Methylenetetrahydrofolate <=> Dihydrofolate + dTMP (R02101, EC 2.1.1.45). Catalysed by thymidylate synthase: thyA (QNH46_13165).
5) dTMP <=> dTDP. ATP + dTMP <=> ADP + dTDP (R02094, EC 2.7.4.9). Catalysed by dTMP kinase: tmk (QNH46_00085).
6) dTDP <=> dTTP. ATP + dTDP <=> ADP + dTTP (R02093, EC 2.7.4.6). Catalysed by nucleoside-diphosphate kinase: ndk.

Ornithine biosynthesis, glutamate => ornithine (module M00028, complete in this genome):
1) L-Glutamate <=> N-Acetyl-L-glutamate. Acetyl-CoA + L-Glutamate <=> CoA + N-Acetyl-L-glutamate (R00259, EC 2.3.1.1). Catalysed by amino-acid N-acetyltransferase: QNH46_16545; glutamate N-acetyltransferase / amino-acid N-acetyltransferase: argJ (QNH46_22050).
2) N-Acetyl-L-glutamate <=> N-Acetyl-L-glutamate 5-phosphate. ATP + N-Acetyl-L-glutamate <=> ADP + N-Acetyl-L-glutamate 5-phosphate (R02649, EC 2.7.2.8). Catalysed by acetylglutamate kinase: argB (QNH46_22045).
3) N-Acetyl-L-glutamate 5-phosphate <=> N-Acetyl-L-glutamate 5-semialdehyde. N-Acetyl-L-glutamate 5-semialdehyde + Orthophosphate + NADP+ <=> N-Acetyl-L-glutamate 5-phosphate + NADPH + H+ (R03443, EC 1.2.1.38). Catalysed by N-acetyl-gamma-glutamyl-phosphate reductase: argC (QNH46_22055).
4) N-Acetyl-L-glutamate 5-semialdehyde <=> N-Acetylornithine. N-Acetylornithine + 2-Oxoglutarate <=> N-Acetyl-L-glutamate 5-semialdehyde + L-Glutamate (R02283, EC 2.6.1.11). Catalysed by acetylornithine/N-succinyldiaminopimelate aminotransferase: QNH46_22040.
5) N-Acetylornithine <=> L-Ornithine. N-Acetylornithine + L-Glutamate <=> L-Ornithine + N-Acetyl-L-glutamate (R02282, EC 2.3.1.35). Catalysed by glutamate N-acetyltransferase / amino-acid N-acetyltransferase: argJ.

Guanine ribonucleotide biosynthesis, IMP => GDP,GTP (module M00050, complete in this genome):
1) IMP <=> Xanthosine 5'-phosphate. IMP + NAD+ + H2O <=> Xanthosine 5'-phosphate + NADH + H+ (R01130, EC 1.1.1.205). Catalysed by IMP dehydrogenase: guaB (QNH46_00415).
2) Xanthosine 5'-phosphate <=> GMP. ATP + Xanthosine 5'-phosphate + Ammonia <=> AMP + Diphosphate + GMP (R01230, EC 6.3.5.2). Catalysed by GMP synthase (glutamine-hydrolysing): guaA (QNH46_04185). Alternatively: ATP + Xanthosine 5'-phosphate + L-Glutamine + H2O <=> AMP + Diphosphate + GMP + L-Glutamate (R01231, EC 6.3.5.2). Catalysed by GMP synthase (glutamine-hydrolysing): guaA.
3) GMP <=> GDP. ATP + GMP <=> ADP + GDP (R00332, EC 2.7.4.8). Catalysed by guanylate kinase: gmk (QNH46_15475).
4) GDP <=> GTP. ATP + GDP <=> ADP + GTP (R00330, EC 2.7.4.6). Catalysed by nucleoside-diphosphate kinase: ndk.

Pyrimidine ribonucleotide biosynthesis, UMP => UDP/UTP,CDP/CTP (module M00052, complete in this genome):
1) UMP <=> UDP. ATP + UMP <=> ADP + UDP (R00158, EC 2.7.4.22). Catalysed by uridylate kinase: pyrH (QNH46_10985).
2) UDP <=> UTP. ATP + UDP <=> ADP + UTP (R00156, EC 2.7.4.6). Catalysed by nucleoside-diphosphate kinase: ndk.
3) UTP <=> CTP. ATP + UTP + Ammonia <=> ADP + Orthophosphate + CTP (R00571, EC 6.3.4.2). Catalysed by CTP synthase: QNH46_00580. Alternatively: ATP + UTP + L-Glutamine + H2O <=> ADP + Orthophosphate + CTP + L-Glutamate (R00573, EC 6.3.4.2). Catalysed by CTP synthase: QNH46_00580.
4) CTP <=> CDP. ATP + CDP <=> ADP + CTP (R00570, EC 2.7.4.6). Catalysed by nucleoside-diphosphate kinase: ndk.

Pentose phosphate pathway, oxidative phase, glucose-6P => ribulose-5P (module M00006, complete in this genome):
1) beta-D-Glucose 6-phosphate <=> D-Glucono-1,5-lactone 6-phosphate. beta-D-Glucose 6-phosphate + NADP+ <=> D-Glucono-1,5-lactone 6-phosphate + NADPH + H+ (R02736, EC 1.1.1.363, 1.1.1.49). Catalysed by glucose-6-phosphate 1-dehydrogenase: zwf (QNH46_20125). Alternatively: beta-D-Glucose 6-phosphate + NAD+ <=> D-Glucono-1,5-lactone 6-phosphate + NADH + H+ (R10907, EC 1.1.1.363). Catalysed by glucose-6-phosphate 1-dehydrogenase: zwf.
2) D-Glucono-1,5-lactone 6-phosphate <=> 6-Phospho-D-gluconate. D-Glucono-1,5-lactone 6-phosphate + H2O <=> 6-Phospho-D-gluconate (R02035, EC 3.1.1.31). Catalysed by 6-phosphogluconolactonase: QNH46_03145, QNH46_10485.
3) 6-Phospho-D-gluconate <=> D-Ribulose 5-phosphate. 6-Phospho-D-gluconate + NADP+ <=> D-Ribulose 5-phosphate + CO2 + NADPH + H+ (R01528, EC 1.1.1.44). Catalysed by 6-phosphogluconate dehydrogenase: gndA (QNH46_15700), gnd (QNH46_24390). Alternatively: 6-Phospho-D-gluconate + NAD+ <=> D-Ribulose 5-phosphate + CO2 + NADH + H+ (R10221, EC 1.1.1.343). Catalysed by 6-phosphogluconate dehydrogenase: gndA, gnd.

NAD biosynthesis, aspartate => quinolinate => NAD (module M00115, complete in this genome):
1) L-Aspartate <=> Iminoaspartate. L-Aspartate + Oxygen <=> Iminoaspartate + Hydrogen peroxide (R00481, EC 1.4.3.16). Catalysed by L-aspartate oxidase: nadB (QNH46_00310).
2) Iminoaspartate <=> Quinolinate. Quinolinate + 2 H2O + Orthophosphate <=> Iminoaspartate + Glycerone phosphate (R04292, EC 2.5.1.72). Catalysed by quinolinate synthase: nadA (QNH46_00305).
3) Quinolinate <=> Nicotinate D-ribonucleotide. Nicotinate D-ribonucleotide + Diphosphate + CO2 <=> Quinolinate + 5-Phospho-alpha-D-ribose 1-diphosphate (R03348, EC 2.4.2.19). Catalysed by nicotinate-nucleotide pyrophosphorylase (carboxylating): nadC (QNH46_00315).
4) Nicotinate D-ribonucleotide <=> Deamino-NAD+. ATP + Nicotinate D-ribonucleotide <=> Diphosphate + Deamino-NAD+ (R03005, EC 2.7.7.18). Catalysed by nicotinate-nucleotide adenylyltransferase: QNH46_16890.
5) Deamino-NAD+ <=> NAD+. ATP + Deamino-NAD+ + Ammonia <=> AMP + Diphosphate + NAD+ (R00189, EC 6.3.1.5). Catalysed by NAD+ synthase: nadE (QNH46_03970), nadE (QNH46_20045).

Pantothenate biosynthesis, valine/L-aspartate => pantothenate (module M00119, complete in this genome):
1) L-Valine <=> 3-Methyl-2-oxobutanoic acid. Reaction R01214 (ilvE, QNH46_14010), as in step 5 of module M00019.
2) 3-Methyl-2-oxobutanoic acid <=> 2-Dehydropantoate. 5,10-Methylenetetrahydrofolate + 3-Methyl-2-oxobutanoic acid + H2O <=> Tetrahydrofolate + 2-Dehydropantoate (R01226, EC 2.1.2.11). Catalysed by 3-methyl-2-oxobutanoate hydroxymethyltransferase: panB (QNH46_14340).
3) 2-Dehydropantoate <=> (R)-Pantoate. (R)-Pantoate + NADP+ <=> 2-Dehydropantoate + NADPH + H+ (R02472, EC 1.1.1.169). Catalysed by 2-dehydropantoate 2-reductase: QNH46_16220.
4) New starting compound: L-Aspartate <=> beta-Alanine. L-Aspartate <=> beta-Alanine + CO2 (R00489, EC 4.1.1.11). Catalysed by aspartate 1-decarboxylase: QNH46_14330.
5) (R)-Pantoate + beta-Alanine <=> Pantothenate. ATP + (R)-Pantoate + beta-Alanine <=> AMP + Diphosphate + Pantothenate (R02473, EC 6.3.2.1). Catalysed by pantoate--beta-alanine ligase: panC (QNH46_14335).

Coenzyme A biosynthesis, pantothenate => CoA (module M00120, complete in this genome):
1) Pantothenate <=> D-4'-Phosphopantothenate. ATP + Pantothenate <=> ADP + D-4'-Phosphopantothenate (R03018, EC 2.7.1.33). Catalysed by type III pantothenate kinase: QNH46_00320.
2) D-4'-Phosphopantothenate <=> (R)-4'-Phosphopantothenoyl-L-cysteine. CTP + D-4'-Phosphopantothenate + L-Cysteine <=> CMP + Diphosphate + (R)-4'-Phosphopantothenoyl-L-cysteine (R04231, EC 6.3.2.5). Catalysed by phosphopantothenoylcysteine decarboxylase / phosphopantothenate---cysteine ligase: coaBC (QNH46_15465).
3) (R)-4'-Phosphopantothenoyl-L-cysteine <=> Pantetheine 4'-phosphate. (R)-4'-Phosphopantothenoyl-L-cysteine <=> Pantetheine 4'-phosphate + CO2 (R03269, EC 4.1.1.36). Catalysed by phosphopantothenoylcysteine decarboxylase / phosphopantothenate---cysteine ligase: coaBC.
4) Pantetheine 4'-phosphate <=> Dephospho-CoA. ATP + Pantetheine 4'-phosphate <=> Diphosphate + Dephospho-CoA (R03035, EC 2.7.7.3). Catalysed by pantetheine-phosphate adenylyltransferase: coaD (QNH46_10580).
5) Dephospho-CoA <=> CoA. ATP + Dephospho-CoA <=> ADP + CoA (R00130, EC 2.7.1.24). Catalysed by dephospho-CoA kinase: coaE (QNH46_08955).

Galacturonate degradation, bacteria, galacturonate => pyruvate + glyceraldehyde-3P (module M00631, complete in this genome):
1) D-Galacturonate <=> D-Tagaturonate (R01983, EC 5.3.1.12). Catalysed by glucuronate isomerase: uxaC (QNH46_06500), uxaC (QNH46_19045).
2) D-Tagaturonate <=> D-Altronate. D-Altronate + NAD+ <=> D-Tagaturonate + NADH + H+ (R02555, EC 1.1.1.58). Catalysed by tagaturonate reductase: QNH46_06510.
3) D-Altronate <=> 2-Dehydro-3-deoxy-D-gluconate. D-Altronate <=> 2-Dehydro-3-deoxy-D-gluconate + H2O (R01540, EC 4.2.1.7). Catalysed by altronate hydrolase: QNH46_06505.
4) 2-Dehydro-3-deoxy-D-gluconate <=> 2-Dehydro-3-deoxy-6-phospho-D-gluconate. ATP + 2-Dehydro-3-deoxy-D-gluconate <=> ADP + 2-Dehydro-3-deoxy-6-phospho-D-gluconate (R01541, EC 2.7.1.45). Catalysed by 2-dehydro-3-deoxygluconokinase: QNH46_08600, QNH46_17860.
5) 2-Dehydro-3-deoxy-6-phospho-D-gluconate <=> Pyruvate + D-Glyceraldehyde 3-phosphate. 2-Dehydro-3-deoxy-6-phospho-D-gluconate <=> D-Glyceraldehyde 3-phosphate + Pyruvate (R05605, EC 4.1.2.14). Catalysed by 2-dehydro-3-deoxyphosphogluconate aldolase / (4S)-4-hydroxy-2-oxoglutarate aldolase: QNH46_11725, QNH46_17855.

Molybdenum cofactor biosynthesis, GTP => molybdenum cofactor (module M00880, complete in this genome):
1) GTP <=> (8S)-3',8-Cyclo-7,8-dihydroguanosine 5'-triphosphate. GTP + S-Adenosyl-L-methionine + Reduced acceptor <=> (8S)-3',8-Cyclo-7,8-dihydroguanosine 5'-triphosphate + 5'-Deoxyadenosine + L-Methionine + Acceptor (R09394, EC 4.1.99.22). Catalysed by GTP 3',8-cyclase: moaA (QNH46_19185).
2) (8S)-3',8-Cyclo-7,8-dihydroguanosine 5'-triphosphate <=> Precursor Z. (8S)-3',8-Cyclo-7,8-dihydroguanosine 5'-triphosphate + H2O <=> Precursor Z + Diphosphate (R11372, EC 4.6.1.17). Catalysed by cyclic pyranopterin monophosphate synthase: moaC (QNH46_18975).
3) Precursor Z <=> Molybdopterin. Precursor Z + 2 Thiocarboxy-[sulfur-carrier protein] <=> Molybdopterin + 2 Sulfur-carrier protein (R09395, EC 2.8.1.12). Catalysed by molybdopterin synthase catalytic subunit: QNH46_08425.
4) Molybdopterin <=> Adenylated molybdopterin. ATP + Molybdopterin <=> Diphosphate + Adenylated molybdopterin (R09726, EC 2.7.7.75). Catalysed by molybdopterin adenylyltransferase: QNH46_11305; molybdopterin adenylyltransferase: QNH46_18970.
5) Adenylated molybdopterin <=> Molybdoenzyme molybdenum cofactor. Adenylated molybdopterin + Molybdate <=> Molybdoenzyme molybdenum cofactor + AMP + H2O (R09735, EC 2.10.1.1). Catalysed by molybdopterin molybdotransferase: QNH46_13050.

Adenine ribonucleotide biosynthesis, IMP => ADP,ATP (module M00049, complete in this genome):
1) IMP <=> N6-(1,2-Dicarboxyethyl)-AMP. GTP + IMP + L-Aspartate <=> GDP + Orthophosphate + N6-(1,2-Dicarboxyethyl)-AMP (R01135, EC 6.3.4.4). Catalysed by adenylosuccinate synthase: QNH46_24145.
2) N6-(1,2-Dicarboxyethyl)-AMP <=> AMP. N6-(1,2-Dicarboxyethyl)-AMP <=> Fumarate + AMP (R01083, EC 4.3.2.2). Catalysed by adenylosuccinate lyase: purB.
3) AMP <=> ADP. ATP + AMP <=> 2 ADP (R00127, EC 2.7.4.3). Catalysed by adenylate kinase: QNH46_01445, QNH46_21445.
4) ADP <=> ATP. ATP + NDP <=> ADP + Nucleoside triphosphate (R00331, EC 2.7.4.6). Catalysed by nucleoside-diphosphate kinase: ndk.

Polyamine biosynthesis, arginine => agmatine => putrescine => spermidine (module M00133, complete in this genome):
1) L-Arginine <=> Agmatine. L-Arginine <=> Agmatine + CO2 (R00566, EC 4.1.1.19). Catalysed by arginine decarboxylase: QNH46_15720.
2) Agmatine <=> Putrescine. Agmatine + H2O <=> Putrescine + Urea (R01157, EC 3.5.3.11). Catalysed by agmatinase: speB (QNH46_00550).
3) New starting compound: S-Adenosyl-L-methionine <=> S-Adenosylmethioninamine. Reaction R00178 (speD), as in step 2 of module M00034.
4) S-Adenosylmethioninamine + Putrescine <=> Spermidine. Reaction R01920 (speE, QNH46_05895), as in step 3 of module M00034.
